Organism: Mus musculus
Category: Metabolite Pathway / Metabolic

Summary
A triglyceride (TG, triacylglycerol, TAG, or triacylglyceride) is an ester derived from glycerol and three fatty acids. Triglycerides are the main constituents of body fat in humans and other animals, as well as vegetable fat. They are also present in the blood to enable the bidirectional transference of adipose fat and blood glucose from the liver, and are a major component of human skin oils. (Wikipedia) De novo biosynthesis of triglycerides is also known as the phosphatidic acid pathway, and it is mainly associated with the liver and adipose tissue. All membrane-localized enzymes are coloured dark green in the image. First, dihydroxyacetone phosphate (or glycerone phosphate) from glycolysis is used by the cytosolic enzyme glycerol-3-phosphate dehydrogenase [NAD(+)] to synthesize sn-glycerol 3-phosphate. Second, the mitochondrial outer membrane enzyme glycerol-3-phosphate acyltransferase esterifies an acyl-group to the sn-1 position of sn-glycerol 3-phosphate to form 1-acyl-sn-glycerol 3-phosphate (lysophosphatidic acid or LPA). The next three steps are localized to the endoplasmic reticulum membrane. The enzyme 1-acyl-sn-glycerol-3-phosphate acyltransferase converts LPA into phosphatidic acid (1,2-diacyl-sn-glycerol 3-phosphate) by esterifying an acyl-group to the sn-2 position of the glycerol backbone. Next, magnesium-dependent phosphatidate phosphatase catalyzes the conversion of phosphatidic acid into diacylglycerol. Last, the enzyme diacylglycerol O-acyltransferase synthesizes triacylglycerol from diacylglycerol and a fatty acyl-CoA.

Proteins
Glycerol-3-phosphate dehydrogenase [NAD(+)], cytoplasmic (Gpd1, P13707)

Metabolites
Coenzyme A; Decanoyl-CoA; DG(i-24:0/10:0/0:0); Dihydroxyacetone phosphate; Glycerol 3-phosphate; Hydrogen Ion; Isotetracosanoyl-CoA; Lauroyl-CoA; LysoPA(i-24:0/0:0); NAD; NADH; PA(i-24:0/10:0); Phosphate; TG(i-24:0/10:0/12:0); Water

Reactions among these elements
1. Dihydroxyacetone phosphate + NADH => Glycerol 3-phosphate + NAD; enzyme: Glycerol-3-phosphate dehydrogenase [NAD(+)], cytoplasmic (Gpd1)
2. Isotetracosanoyl-CoA + Glycerol 3-phosphate => Coenzyme A + LysoPA(i-24:0/0:0); enzyme: Glycerol-3-phosphate acyltransferase (Gpam)
3. LysoPA(i-24:0/0:0) + Decanoyl-CoA => Coenzyme A + PA(i-24:0/10:0); enzyme: 1-Acyl-sn-glycerol-3-phosphate acyltransferase
4. PA(i-24:0/10:0) + Water => DG(i-24:0/10:0/0:0) + Phosphate; enzyme: Phosphatidate phosphatase
5. DG(i-24:0/10:0/0:0) + Lauroyl-CoA => TG(i-24:0/10:0/12:0) + Coenzyme A; enzyme: Diacylglycerol O-acyltransferase

References
PMID 3027100, PMID 3755721, PMID 3015943, PMID 1721057, PMID 16682971, PMID 16141072, PMID 9299423, PMID 14656967, PMID 15367102, PMID 11792863, PMID 11138012, PMID 9789033

Pathway: De Novo Triacylglycerol Biosynthesis TG(i-24:0/10:0/12:0) (SMP0149429)